ME_matrix_GlcAer_WT (opencobra/cobratoolbox): Reactions with no subsystem (part 310 of 494)
Organism: an organism or community that the file does not name
61636 reactions.

- 31 GTP C10H12N5O14P3 + 62 H2O + tl_term_b0033_31_rib_cplx2 -> 31 EF-G.GDP + 31 EF-Tu.GDP + 31 RF2_mono_inact + 31 RF3_mono.GDP_inact + 31 Rrf_mono_inact + 31 b0033 [aa] + b0033_mRNA_2 + 31 GDP C10H12N5O11P2 + 93 H+ + 31 lys1_tRNA + 93 Phosphate + 31 rib_70. tl_term_b0033_31_rib_RF2_2, no gene assigned.
- 63 RF2_mono + 63 RF3_mono.GDP + 63 Rrf_mono + rib_70_elo2_b0033_63_cplx <-> tl_term_b0033_63_rib_cplx2. tl_term_b0033_63_rib_RF2_1, no gene assigned.
- 63 GTP C10H12N5O14P3 + 126 H2O + tl_term_b0033_63_rib_cplx2 -> 63 EF-G.GDP + 63 EF-Tu.GDP + 63 RF2_mono_inact + 63 RF3_mono.GDP_inact + 63 Rrf_mono_inact + 63 b0033 [aa] + b0033_mRNA_2 + 63 GDP C10H12N5O11P2 + 189 H+ + 63 lys1_tRNA + 189 Phosphate + 63 rib_70. tl_term_b0033_63_rib_RF2_2, no gene assigned.
- 17 RF2_mono + 17 RF3_mono.GDP + 17 Rrf_mono + rib_70_elo2_b0036_17_cplx <-> tl_term_b0036_17_rib_cplx2. tl_term_b0036_17_rib_RF2_1, no gene assigned.
- 17 GTP C10H12N5O14P3 + 34 H2O + tl_term_b0036_17_rib_cplx2 -> 17 EF-G.GDP + 17 EF-Tu.GDP + 17 RF2_mono_inact + 17 RF3_mono.GDP_inact + 17 Rrf_mono_inact + 17 arg1_tRNA + 17 b0036 [aa] + b0036_mRNA_2 + 17 GDP C10H12N5O11P2 + 51 H+ + 51 Phosphate + 17 rib_70. tl_term_b0036_17_rib_RF2_2, no gene assigned.
- Orn_dim + 223 ATP C10H12N5O13P3 + b0036_mRNA_2 + degradosome + 223 H2O + 0.377196 b0036_min_slack + 403.785 b0036_max_slack <-> 223 ADP C10H12N5O10P2 + b0036_mRNA_2_degr + 223 H+ + 223 Phosphate. b0036_mRNA_degr1, no gene assigned.
- b0036_mRNA_2_degr + 893 H2O -> Orn_dim_inact + 226 AMP C10H12N5O7P + 212 CMP C9H12N3O8P + degradosome_inact + 256 GMP C10H12N5O8P + 893 H+ + 200 UMP C9H11N2O9P. b0036_mRNA_degr2, no gene assigned.
- b0036_mRNA_2 -> b0036_mRNA_1 + b0036_min_slack + b0036_max_slack. b0036_CONV2, no gene assigned.
- b0036_mRNA_1 + 17 fmet_tRNA_met + 17 H2O + 17 rib_30_ini + 17 rib_50 -> 17 IF1_inact + 17 IF2-GDP + 17 IF3_inact + 17 H+ + 17 Phosphate + rib_ini_b0036_17. tl_ini_b0036_17_rib, no gene assigned.
- b0036_mRNA_1 + fmet_tRNA_met + H2O + rib_30_ini + rib_50 -> IF1_inact + IF2-GDP + IF3_inact + H+ + Phosphate + rib_ini_b0036_1. tl_ini_b0036_1_rib, no gene assigned.
- b0036_mRNA_1 + 8 fmet_tRNA_met + 8 H2O + 8 rib_30_ini + 8 rib_50 -> 8 IF1_inact + 8 IF2-GDP + 8 IF3_inact + 8 H+ + 8 Phosphate + rib_ini_b0036_8. tl_ini_b0036_8_rib, no gene assigned.
- RF2_mono + RF3_mono.GDP + Rrf_mono + rib_70_elo2_b0036_1_cplx <-> tl_term_b0036_1_rib_cplx2. tl_term_b0036_1_rib_RF2_1, no gene assigned.
- GTP C10H12N5O14P3 + 2 H2O + tl_term_b0036_1_rib_cplx2 -> EF-G.GDP + EF-Tu.GDP + RF2_mono_inact + RF3_mono.GDP_inact + Rrf_mono_inact + arg1_tRNA + b0036 [aa] + b0036_mRNA_2 + GDP C10H12N5O11P2 + 3 H+ + 3 Phosphate + rib_70. tl_term_b0036_1_rib_RF2_2, no gene assigned.
- 8 RF2_mono + 8 RF3_mono.GDP + 8 Rrf_mono + rib_70_elo2_b0036_8_cplx <-> tl_term_b0036_8_rib_cplx2. tl_term_b0036_8_rib_RF2_1, no gene assigned.
- 8 GTP C10H12N5O14P3 + 16 H2O + tl_term_b0036_8_rib_cplx2 -> 8 EF-G.GDP + 8 EF-Tu.GDP + 8 RF2_mono_inact + 8 RF3_mono.GDP_inact + 8 Rrf_mono_inact + 8 arg1_tRNA + 8 b0036 [aa] + b0036_mRNA_2 + 8 GDP C10H12N5O11P2 + 24 H+ + 24 Phosphate + 8 rib_70. tl_term_b0036_8_rib_RF2_2, no gene assigned.
- 15 RF2_mono + 15 RF3_mono.GDP + 15 Rrf_mono + rib_70_elo2_b0037_15_cplx <-> tl_term_b0037_15_rib_cplx2. tl_term_b0037_15_rib_RF2_1, no gene assigned.
- 15 GTP C10H12N5O14P3 + 30 H2O + tl_term_b0037_15_rib_cplx2 -> 15 EF-G.GDP + 15 EF-Tu.GDP + 15 RF2_mono_inact + 15 RF3_mono.GDP_inact + 15 Rrf_mono_inact + 15 b0037 [aa] + b0037_mRNA_2 + 15 GDP C10H12N5O11P2 + 45 H+ + 15 lys1_tRNA + 45 Phosphate + 15 rib_70. tl_term_b0037_15_rib_RF2_2, no gene assigned.
- Orn_dim + 392 ATP C10H12N5O13P3 + b0037_mRNA_2 + degradosome + 392 H2O + 0.215026 b0037_min_slack + 350.829 b0037_max_slack <-> 392 ADP C10H12N5O10P2 + b0037_mRNA_2_degr + 392 H+ + 392 Phosphate. b0037_mRNA_degr1, no gene assigned.
- b0037_mRNA_2_degr + 1568 H2O -> Orn_dim_inact + 388 AMP C10H12N5O7P + 375 CMP C9H12N3O8P + degradosome_inact + 425 GMP C10H12N5O8P + 1568 H+ + 381 UMP C9H11N2O9P. b0037_mRNA_degr2, no gene assigned.
- b0037_mRNA_2 -> b0037_mRNA_1 + b0037_min_slack + b0037_max_slack. b0037_CONV2, no gene assigned.
- b0037_mRNA_1 + 15 fmet_tRNA_met + 15 H2O + 15 rib_30_ini + 15 rib_50 -> 15 IF1_inact + 15 IF2-GDP + 15 IF3_inact + 15 H+ + 15 Phosphate + rib_ini_b0037_15. tl_ini_b0037_15_rib, no gene assigned.
- b0037_mRNA_1 + fmet_tRNA_met + H2O + rib_30_ini + rib_50 -> IF1_inact + IF2-GDP + IF3_inact + H+ + Phosphate + rib_ini_b0037_1. tl_ini_b0037_1_rib, no gene assigned.
- b0037_mRNA_1 + 30 fmet_tRNA_met + 30 H2O + 30 rib_30_ini + 30 rib_50 -> 30 IF1_inact + 30 IF2-GDP + 30 IF3_inact + 30 H+ + 30 Phosphate + rib_ini_b0037_30. tl_ini_b0037_30_rib, no gene assigned.
- RF2_mono + RF3_mono.GDP + Rrf_mono + rib_70_elo2_b0037_1_cplx <-> tl_term_b0037_1_rib_cplx2. tl_term_b0037_1_rib_RF2_1, no gene assigned.
- GTP C10H12N5O14P3 + 2 H2O + tl_term_b0037_1_rib_cplx2 -> EF-G.GDP + EF-Tu.GDP + RF2_mono_inact + RF3_mono.GDP_inact + Rrf_mono_inact + b0037 [aa] + b0037_mRNA_2 + GDP C10H12N5O11P2 + 3 H+ + lys1_tRNA + 3 Phosphate + rib_70. tl_term_b0037_1_rib_RF2_2, no gene assigned.
- PrmC_mono + PrmC_mono_Prot_min_slack + 100000 PrmC_mono_Prot_max_slack ->. DM_PrmC_mono, no gene assigned.
- TadA_dim + TadA_dim_Prot_min_slack + 100000 TadA_dim_Prot_max_slack ->. DM_TadA_dim, no gene assigned.
- TilS_mono + TilS_mono_Prot_min_slack + 100000 TilS_mono_Prot_max_slack ->. DM_TilS_mono, no gene assigned.
- PheA_mono + chor -> PheA_chor_cplx. CHORM_PheA_A, no gene assigned.
- PheA_chor_cplx -> PheA_pphn_cplx. CHORM_PheA_B, no gene assigned.
- PheA_pphn_cplx -> pphn + PheA_mono_inact. CHORM_PheA_C, no gene assigned.
- PheA_mono_inact -> PheA_mono + DM_PheA_mono_ProtM_min_slack + DM_PheA_mono_ProtM_max_slack. PheA_DREC, no gene assigned.
- PheA_mono + DM_PheA_mono_ProtM_min_slack + 100000 DM_PheA_mono_ProtM_max_slack ->. DM_PheA_mono, no gene assigned.
- PheA_mono + H+ + pphn -> PheA_pphn_cplx_2. PPNDH_PheA_A, no gene assigned.
- PheA_pphn_cplx_2 -> PheA_phpyr_cplx. PPNDH_PheA_B, no gene assigned.
- PheA_phpyr_cplx -> H2O + CO2 + phpyr + PheA_mono_inact. PPNDH_PheA_C, no gene assigned.
- TyrA_mono + NAD+ + pphn -> TyrA_pphn_cplx_2. PPND_TyrA_A, no gene assigned.
- TyrA_pphn_cplx_2 -> TyrA_34hpp_cplx. PPND_TyrA_B, no gene assigned.
- TyrA_34hpp_cplx -> NADH + 34hpp + CO2 + TyrA_mono_inact. PPND_TyrA_C, no gene assigned.
- TyrA_mono_inact -> TyrA_mono + DM_TyrA_mono_ProtM_min_slack + DM_TyrA_mono_ProtM_max_slack. TyrA_DREC, no gene assigned.
- TyrA_mono + DM_TyrA_mono_ProtM_min_slack + 100000 DM_TyrA_mono_ProtM_max_slack ->. DM_TyrA_mono, no gene assigned.
- TyrA_mono + chor -> TyrA_chor_cplx. CHORM_TyrA_A, no gene assigned.
- TyrA_chor_cplx -> TyrA_pphn_cplx. CHORM_TyrA_B, no gene assigned.
- TyrA_pphn_cplx -> pphn + TyrA_mono_inact. CHORM_TyrA_C, no gene assigned.
- UbiC_mono + chor -> UbiC_chor_cplx. CHRPL_UbiC_A, no gene assigned.
- UbiC_chor_cplx -> UbiC_4hbz_cplx. CHRPL_UbiC_B, no gene assigned.
- UbiC_4hbz_cplx -> 4hbz + pyr + UbiC_mono_inact. CHRPL_UbiC_C, no gene assigned.
- UbiA_mono + 4hbz + All-trans-Octaprenyl diphosphate -> UbiA_4hbz_cplx. HBZOPT_UbiA_A, no gene assigned.
- UbiA_4hbz_cplx -> UbiA_3ophb_cplx. HBZOPT_UbiA_B, no gene assigned.
- UbiA_3ophb_cplx -> Diphosphate + 3ophb + UbiA_mono_inact. HBZOPT_UbiA_C, no gene assigned.
- UbiD_mono + H+ + 3ophb -> UbiD_3ophb_cplx. OPHBDC_UbiD_A, no gene assigned.
- UbiD_3ophb_cplx -> UbiD_2oph_cplx. OPHBDC_UbiD_B, no gene assigned.
- UbiD_2oph_cplx -> 2oph + CO2 + UbiD_mono_inact. OPHBDC_UbiD_C, no gene assigned.
- UbiB_mono + 2oph + 0.5 O2 -> UbiB_2oph_cplx. OPHHX_UbiB_A, no gene assigned.
- UbiB_2oph_cplx -> UbiB_2ohph_cplx. OPHHX_UbiB_B, no gene assigned.
- UbiB_2ohph_cplx -> 2-Octaprenyl-6-hydroxyphenol + UbiB_mono_inact. OPHHX_UbiB_C, no gene assigned.
- UbiB_mono_inact -> UbiB_mono + DM_UbiB_mono_ProtM_min_slack + DM_UbiB_mono_ProtM_max_slack. UbiB_DREC, no gene assigned.
- UbiB_mono + DM_UbiB_mono_ProtM_min_slack + 100000 DM_UbiB_mono_ProtM_max_slack ->. DM_UbiB_mono, no gene assigned.
- UbiD_mono_inact -> UbiD_mono + DM_UbiD_mono_ProtM_min_slack + DM_UbiD_mono_ProtM_max_slack. UbiD_DREC, no gene assigned.
- UbiD_mono + DM_UbiD_mono_ProtM_min_slack + 100000 DM_UbiD_mono_ProtM_max_slack ->. DM_UbiD_mono, no gene assigned.
- UbiX_mono + H+ + 3ophb -> UbiX_3ophb_cplx. OPHBDC_UbiX_A, no gene assigned.
- UbiX_3ophb_cplx -> UbiX_2oph_cplx. OPHBDC_UbiX_B, no gene assigned.
- UbiX_2oph_cplx -> 2oph + CO2 + UbiX_mono_inact. OPHBDC_UbiX_C, no gene assigned.
- UbiX_mono_inact -> UbiX_mono + DM_UbiX_mono_ProtM_min_slack + DM_UbiX_mono_ProtM_max_slack. UbiX_DREC, no gene assigned.
- UbiX_mono + DM_UbiX_mono_ProtM_min_slack + 100000 DM_UbiX_mono_ProtM_max_slack ->. DM_UbiX_mono, no gene assigned.
- UbiA_mono_inact -> UbiA_mono + DM_UbiA_mono_ProtM_min_slack + DM_UbiA_mono_ProtM_max_slack. UbiA_DREC, no gene assigned.
- UbiA_mono + DM_UbiA_mono_ProtM_min_slack + 100000 DM_UbiA_mono_ProtM_max_slack ->. DM_UbiA_mono, no gene assigned.
- UbiC_mono_inact -> UbiC_mono + DM_UbiC_mono_ProtM_min_slack + DM_UbiC_mono_ProtM_max_slack. UbiC_DREC, no gene assigned.
- UbiC_mono + DM_UbiC_mono_ProtM_min_slack + 100000 DM_UbiC_mono_ProtM_max_slack ->. DM_UbiC_mono, no gene assigned.
- MenF_mono + chor -> MenF_chor_cplx. ICHORS_MenF_A, no gene assigned.
- MenF_chor_cplx -> MenF_ichor_cplx. ICHORS_MenF_B, no gene assigned.
- MenF_ichor_cplx -> Isochorismate + MenF_mono_inact. ICHORS_MenF_C, no gene assigned.
- MenF_mono_inact -> MenF_mono + DM_MenF_mono_ProtM_min_slack + DM_MenF_mono_ProtM_max_slack. MenF_DREC, no gene assigned.
- MenF_mono + DM_MenF_mono_ProtM_min_slack + 100000 DM_MenF_mono_ProtM_max_slack ->. DM_MenF_mono, no gene assigned.
- MenF_mono + Isochorismate -> MenF_ichor_cplx_R. ICHORS_MenF_E, no gene assigned.
- MenF_ichor_cplx_R -> MenF_chor_cplx_R. ICHORS_MenF_F, no gene assigned.
- MenF_chor_cplx_R -> chor + MenF_mono_inact. ICHORS_MenF_G, no gene assigned.
- EntC_mono + chor -> EntC_chor_cplx. ICHORSi_EntC_A, no gene assigned.
- EntC_chor_cplx -> EntC_ichor_cplx. ICHORSi_EntC_B, no gene assigned.
- EntC_ichor_cplx -> Isochorismate + EntC_mono_inact. ICHORSi_EntC_C, no gene assigned.
- EntC_mono_inact -> EntC_mono + DM_EntC_mono_ProtM_min_slack + DM_EntC_mono_ProtM_max_slack. EntC_DREC, no gene assigned.
- EntC_mono + DM_EntC_mono_ProtM_min_slack + 100000 DM_EntC_mono_ProtM_max_slack ->. DM_EntC_mono, no gene assigned.
- EntB_mono + H2O + Isochorismate -> EntB_ichor_cplx. ICHORT_EntB_A, no gene assigned.
- EntB_ichor_cplx -> EntB_23ddhb_cplx. ICHORT_EntB_B, no gene assigned.
- EntB_23ddhb_cplx -> 2,3-Dihydro-2,3-dihydroxybenzoate + pyr + EntB_mono_inact. ICHORT_EntB_C, no gene assigned.
- EntA_mono + NAD+ + 2,3-Dihydro-2,3-dihydroxybenzoate -> EntA_23ddhb_cplx. DHBD_EntA_A, no gene assigned.
- EntA_23ddhb_cplx -> EntA_23dhb_cplx. DHBD_EntA_B, no gene assigned.
- EntA_23dhb_cplx -> H+ + NADH + 2,3-Dihydroxybenzoate + EntA_mono_inact. DHBD_EntA_C, no gene assigned.
- EntE_mono + ATP C10H12N5O13P3 + H+ + 2,3-Dihydroxybenzoate -> EntE_23dhb_cplx. DHBS_EntE_A, no gene assigned.
- EntE_23dhb_cplx -> EntE_23dhba_cplx. DHBS_EntE_B, no gene assigned.
- EntE_23dhba_cplx -> Diphosphate + (2,3-Dihydroxybenzoyl)adenylate + EntE_mono_inact. DHBS_EntE_C, no gene assigned.
- EntE_mono_inact -> EntE_mono + DM_EntE_mono_ProtM_min_slack + DM_EntE_mono_ProtM_max_slack. EntE_DREC, no gene assigned.
- EntE_mono + DM_EntE_mono_ProtM_min_slack + 100000 DM_EntE_mono_ProtM_max_slack ->. DM_EntE_mono, no gene assigned.
- EntA_mono + H+ + NADH + 2,3-Dihydroxybenzoate -> EntA_23dhb_cplx_R. DHBD_EntA_E, no gene assigned.
- EntA_23dhb_cplx_R -> EntA_23ddhb_cplx_R. DHBD_EntA_F, no gene assigned.
- EntA_23ddhb_cplx_R -> NAD+ + 2,3-Dihydro-2,3-dihydroxybenzoate + EntA_mono_inact. DHBD_EntA_G, no gene assigned.
- EntA_mono_inact -> EntA_mono + DM_EntA_mono_ProtM_min_slack + DM_EntA_mono_ProtM_max_slack. EntA_DREC, no gene assigned.
- EntA_mono + DM_EntA_mono_ProtM_min_slack + 100000 DM_EntA_mono_ProtM_max_slack ->. DM_EntA_mono, no gene assigned.
- EntB_mono_inact -> EntB_mono + DM_EntB_mono_ProtM_min_slack + DM_EntB_mono_ProtM_max_slack. EntB_DREC, no gene assigned.
- EntB_mono + DM_EntB_mono_ProtM_min_slack + 100000 DM_EntB_mono_ProtM_max_slack ->. DM_EntB_mono, no gene assigned.
- AroA_mono + Phosphate + 3psme -> AroA_3psme_cplx_R. PSCVT_AroA_E, no gene assigned.
- AroA_3psme_cplx_R -> AroA_skm5p_cplx_R. PSCVT_AroA_F, no gene assigned.
- AroA_skm5p_cplx_R -> pep + Shikimate 5-phosphate + AroA_mono_inact. PSCVT_AroA_G, no gene assigned.
- AroA_mono_inact -> AroA_mono + DM_AroA_mono_ProtM_min_slack + DM_AroA_mono_ProtM_max_slack. AroA_DREC, no gene assigned.
- AroA_mono + DM_AroA_mono_ProtM_min_slack + 100000 DM_AroA_mono_ProtM_max_slack ->. DM_AroA_mono, no gene assigned.
- AroL_mono + ATP C10H12N5O13P3 + skm -> AroL_skm_cplx. SHKK_AroL_A, no gene assigned.
- AroL_skm_cplx -> AroL_skm5p_cplx. SHKK_AroL_B, no gene assigned.
- AroL_skm5p_cplx -> ADP C10H12N5O10P2 + H+ + Shikimate 5-phosphate + AroL_mono_inact. SHKK_AroL_C, no gene assigned.
- AroL_mono_inact -> AroL_mono + DM_AroL_mono_ProtM_min_slack + DM_AroL_mono_ProtM_max_slack. AroL_DREC, no gene assigned.
- AroL_mono + DM_AroL_mono_ProtM_min_slack + 100000 DM_AroL_mono_ProtM_max_slack ->. DM_AroL_mono, no gene assigned.
- AroD_mono_inact -> AroD_mono + DM_AroD_mono_ProtM_min_slack + DM_AroD_mono_ProtM_max_slack. AroD_DREC, no gene assigned.
- AroD_mono + DM_AroD_mono_ProtM_min_slack + 100000 DM_AroD_mono_ProtM_max_slack ->. DM_AroD_mono, no gene assigned.
- AroB_mono_inact -> AroB_mono + DM_AroB_mono_ProtM_min_slack + DM_AroB_mono_ProtM_max_slack. AroB_DREC, no gene assigned.
- AroB_mono + DM_AroB_mono_ProtM_min_slack + 100000 DM_AroB_mono_ProtM_max_slack ->. DM_AroB_mono, no gene assigned.
- AroF_mono_inact -> AroF_mono + DM_AroF_mono_ProtM_min_slack + DM_AroF_mono_ProtM_max_slack. AroF_DREC, no gene assigned.
- AroF_mono + DM_AroF_mono_ProtM_min_slack + 100000 DM_AroF_mono_ProtM_max_slack ->. DM_AroF_mono, no gene assigned.
- AcnA_mono + cit -> AcnA_cit_cplx. ACONTa_AcnA_A, no gene assigned.
- AcnA_cit_cplx -> AcnA_acon-C_cplx. ACONTa_AcnA_B, no gene assigned.
- AcnA_acon-C_cplx -> H2O + acon-C + AcnA_mono_inact. ACONTa_AcnA_C, no gene assigned.
- AcnA_mono_inact -> AcnA_mono + DM_AcnA_mono_ProtM_min_slack + DM_AcnA_mono_ProtM_max_slack. AcnA_DREC, no gene assigned.
- AcnA_mono + H2O + acon-C -> AcnA_acon-C_cplx_R. ACONTa_AcnA_E, no gene assigned.
- AcnA_acon-C_cplx_R -> AcnA_cit_cplx_R. ACONTa_AcnA_F, no gene assigned.
- AcnA_cit_cplx_R -> cit + AcnA_mono_inact. ACONTa_AcnA_G, no gene assigned.
- AcnA_mono + H2O + acon-C -> AcnA_acon-C_cplx_3. ACONTb_AcnA_A, no gene assigned.
- AcnA_acon-C_cplx_3 -> AcnA_icit_cplx. ACONTb_AcnA_B, no gene assigned.
- AcnA_icit_cplx -> icit + AcnA_mono_inact. ACONTb_AcnA_C, no gene assigned.
- AcnB_mono + icit -> AcnB_icit_cplx_R. ACONTb_AcnB_E, no gene assigned.
- AcnB_icit_cplx_R -> AcnB_acon-C_cplx_R_2. ACONTb_AcnB_F, no gene assigned.
- AcnB_acon-C_cplx_R_2 -> H2O + acon-C + AcnB_mono_inact. ACONTb_AcnB_G, no gene assigned.
- AcnB_mono + H2O + acon-C -> AcnB_acon-C_cplx_R. ACONTa_AcnB_E, no gene assigned.
- AcnB_acon-C_cplx_R -> AcnB_cit_cplx_R. ACONTa_AcnB_F, no gene assigned.
- AcnB_cit_cplx_R -> cit + AcnB_mono_inact. ACONTa_AcnB_G, no gene assigned.
- AcnA_mono + icit -> AcnA_icit_cplx_R. ACONTb_AcnA_E, no gene assigned.
- AcnA_icit_cplx_R -> AcnA_acon-C_cplx_R_2. ACONTb_AcnA_F, no gene assigned.
- AcnA_acon-C_cplx_R_2 -> H2O + acon-C + AcnA_mono_inact. ACONTb_AcnA_G, no gene assigned.
- AcnA_mono + DM_AcnA_mono_ProtM_min_slack + 100000 DM_AcnA_mono_ProtM_max_slack ->. DM_AcnA_mono, no gene assigned.
- AtoB_mono + DM_AtoB_mono_ProtM_min_slack + 100000 DM_AtoB_mono_ProtM_max_slack ->. DM_AtoB_mono, no gene assigned.
- YfcY_mono + CoA + Acetoacetyl-CoA -> YfcY_aacoa_cplx. KAT1_YfcY_A, no gene assigned.
- YfcY_aacoa_cplx -> YfcY_accoa_cplx. KAT1_YfcY_B, no gene assigned.
- YfcY_accoa_cplx -> 2 Acetyl-CoA + YfcY_mono_inact. KAT1_YfcY_C, no gene assigned.
- YfcY_mono_inact -> YfcY_mono + DM_YfcY_mono_ProtM_min_slack + DM_YfcY_mono_ProtM_max_slack. YfcY_DREC, no gene assigned.
- YfcY_mono + DM_YfcY_mono_ProtM_min_slack + 100000 DM_YfcY_mono_ProtM_max_slack ->. DM_YfcY_mono, no gene assigned.
- YfcY_mono + CoA + 3oocoa -> YfcY_3oocoa_cplx. KAT3_YfcY_A, no gene assigned.
- YfcY_3oocoa_cplx -> YfcY_hxcoa_cplx. KAT3_YfcY_B, no gene assigned.
- YfcY_hxcoa_cplx -> Acetyl-CoA + Hexanoyl-CoA (n-C6:0CoA) + YfcY_mono_inact. KAT3_YfcY_C, no gene assigned.
- YfcY_mono + CoA + 3odcoa -> YfcY_3odcoa_cplx. KAT4_YfcY_A, no gene assigned.
- YfcY_3odcoa_cplx -> YfcY_occoa_cplx. KAT4_YfcY_B, no gene assigned.
- YfcY_occoa_cplx -> Acetyl-CoA + Octanoyl-CoA (n-C8:0CoA) + YfcY_mono_inact. KAT4_YfcY_C, no gene assigned.
- FadE_mono + FAD + Octanoyl-CoA (n-C8:0CoA) -> FadE_occoa_cplx. ACOAD3f_FadE_A, no gene assigned.
- FadE_occoa_cplx -> FadE_oc2coa_cplx. ACOAD3f_FadE_B, no gene assigned.
- FadE_oc2coa_cplx -> FADH2 + oc2coa + FadE_mono_inact. ACOAD3f_FadE_C, no gene assigned.
- FadE_mono + FADH2 + oc2coa -> FadE_oc2coa_cplx_R. ACOAD3f_FadE_E, no gene assigned.
- FadE_oc2coa_cplx_R -> FadE_occoa_cplx_R. ACOAD3f_FadE_F, no gene assigned.
- FadE_occoa_cplx_R -> FAD + Octanoyl-CoA (n-C8:0CoA) + FadE_mono_inact. ACOAD3f_FadE_G, no gene assigned.
- TesB_mono + H2O + Octanoyl-CoA (n-C8:0CoA) -> TesB_occoa_cplx. FACOAE80_TesB_A, no gene assigned.
- TesB_occoa_cplx -> TesB_octa_cplx. FACOAE80_TesB_B, no gene assigned.
- TesB_octa_cplx -> CoA + H+ + octa + TesB_mono_inact. FACOAE80_TesB_C, no gene assigned.
- YfcX_mono + H2O + oc2coa -> YfcX_oc2coa_cplx_R. ECOAH3_YfcX_E, no gene assigned.
- YfcX_oc2coa_cplx_R -> YfcX_3hocoa_cplx_R. ECOAH3_YfcX_F, no gene assigned.
- YfcX_3hocoa_cplx_R -> 3hocoa + YfcX_mono_inact. ECOAH3_YfcX_G, no gene assigned.
- YfcX_mono + 3hocoa -> YfcX_3hocoa_cplx. ECOAH3_YfcX_A, no gene assigned.
- YfcX_3hocoa_cplx -> YfcX_oc2coa_cplx. ECOAH3_YfcX_B, no gene assigned.
- YfcX_oc2coa_cplx -> H2O + oc2coa + YfcX_mono_inact. ECOAH3_YfcX_C, no gene assigned.
- YfcX_mono_inact -> YfcX_mono + DM_YfcX_mono_ProtM_min_slack + DM_YfcX_mono_ProtM_max_slack. YfcX_DREC, no gene assigned.
- YfcX_mono + DM_YfcX_mono_ProtM_min_slack + 100000 DM_YfcX_mono_ProtM_max_slack ->. DM_YfcX_mono, no gene assigned.
- YfcX_mono + NAD+ + 3hocoa -> YfcX_3hocoa_cplx_3. HACD3i_YfcX_A, no gene assigned.
- YfcX_3hocoa_cplx_3 -> YfcX_3oocoa_cplx. HACD3i_YfcX_B, no gene assigned.
- YfcX_3oocoa_cplx -> H+ + NADH + 3oocoa + YfcX_mono_inact. HACD3i_YfcX_C, no gene assigned.
- FadA_mono + CoA + 3oocoa -> FadA_3oocoa_cplx. KAT3_FadA_A, no gene assigned.
- FadA_3oocoa_cplx -> FadA_hxcoa_cplx. KAT3_FadA_B, no gene assigned.
- FadA_hxcoa_cplx -> Acetyl-CoA + Hexanoyl-CoA (n-C6:0CoA) + FadA_mono_inact. KAT3_FadA_C, no gene assigned.
- FadA_mono_inact -> FadA_mono + DM_FadA_mono_ProtM_min_slack + DM_FadA_mono_ProtM_max_slack. FadA_DREC, no gene assigned.
- FadA_mono + DM_FadA_mono_ProtM_min_slack + 100000 DM_FadA_mono_ProtM_max_slack ->. DM_FadA_mono, no gene assigned.
- FadA_mono + CoA + 3ohcoa -> FadA_3ohcoa_cplx. KAT2_FadA_A, no gene assigned.
- FadA_3ohcoa_cplx -> FadA_btcoa_cplx. KAT2_FadA_B, no gene assigned.
- FadA_btcoa_cplx -> Acetyl-CoA + Butanoyl-CoA + FadA_mono_inact. KAT2_FadA_C, no gene assigned.
- FadA_mono + CoA + 3otdcoa -> FadA_3otdcoa_cplx. KAT6_FadA_A, no gene assigned.
- FadA_3otdcoa_cplx -> FadA_ddcacoa_cplx. KAT6_FadA_B, no gene assigned.
- FadA_ddcacoa_cplx -> Acetyl-CoA + Dodecanoyl-CoA (n-C12:0CoA) + FadA_mono_inact. KAT6_FadA_C, no gene assigned.
- FadE_mono + FAD + Dodecanoyl-CoA (n-C12:0CoA) -> FadE_ddcacoa_cplx. ACOAD5f_FadE_A, no gene assigned.
- FadE_ddcacoa_cplx -> FadE_dd2coa_cplx. ACOAD5f_FadE_B, no gene assigned.
- FadE_dd2coa_cplx -> FADH2 + dd2coa + FadE_mono_inact. ACOAD5f_FadE_C, no gene assigned.
- FadE_mono + FADH2 + dd2coa -> FadE_dd2coa_cplx_R. ACOAD5f_FadE_E, no gene assigned.
- FadE_dd2coa_cplx_R -> FadE_ddcacoa_cplx_R. ACOAD5f_FadE_F, no gene assigned.
- FadE_ddcacoa_cplx_R -> FAD + Dodecanoyl-CoA (n-C12:0CoA) + FadE_mono_inact. ACOAD5f_FadE_G, no gene assigned.
- TesB_mono + H2O + Dodecanoyl-CoA (n-C12:0CoA) -> TesB_ddcacoa_cplx. FACOAE120_TesB_A, no gene assigned.
- TesB_ddcacoa_cplx -> TesB_ddca_cplx. FACOAE120_TesB_B, no gene assigned.
- TesB_ddca_cplx -> CoA + H+ + ddca + TesB_mono_inact. FACOAE120_TesB_C, no gene assigned.
- FadB_mono + H2O + dd2coa -> FadB_dd2coa_cplx_R. ECOAH5_FadB_E, no gene assigned.
- FadB_dd2coa_cplx_R -> FadB_3hddcoa_cplx_R. ECOAH5_FadB_F, no gene assigned.
- FadB_3hddcoa_cplx_R -> 3hddcoa + FadB_mono_inact. ECOAH5_FadB_G, no gene assigned.
- FadB_mono + 3hddcoa -> FadB_3hddcoa_cplx. ECOAH5_FadB_A, no gene assigned.
- FadB_3hddcoa_cplx -> FadB_dd2coa_cplx. ECOAH5_FadB_B, no gene assigned.
- FadB_dd2coa_cplx -> H2O + dd2coa + FadB_mono_inact. ECOAH5_FadB_C, no gene assigned.
- FadB_mono_inact -> FadB_mono + DM_FadB_mono_ProtM_min_slack + DM_FadB_mono_ProtM_max_slack. FadB_DREC, no gene assigned.
- FadB_mono + DM_FadB_mono_ProtM_min_slack + 100000 DM_FadB_mono_ProtM_max_slack ->. DM_FadB_mono, no gene assigned.
- FadB_mono + 3hbcoa -> FadB_3hbcoa_cplx. ECOAH1_FadB_A, no gene assigned.
- FadB_3hbcoa_cplx -> FadB_b2coa_cplx. ECOAH1_FadB_B, no gene assigned.
- FadB_b2coa_cplx -> H2O + b2coa + FadB_mono_inact. ECOAH1_FadB_C, no gene assigned.
- FadE_mono + FADH2 + b2coa -> FadE_b2coa_cplx_R. ACOAD1f_FadE_E, no gene assigned.
- FadE_b2coa_cplx_R -> FadE_btcoa_cplx_R. ACOAD1f_FadE_F, no gene assigned.
- FadE_btcoa_cplx_R -> FAD + Butanoyl-CoA + FadE_mono_inact. ACOAD1f_FadE_G, no gene assigned.
- FadB_mono + H2O + b2coa -> FadB_b2coa_cplx_R. ECOAH1_FadB_E, no gene assigned.
- FadB_b2coa_cplx_R -> FadB_3hbcoa_cplx_R. ECOAH1_FadB_F, no gene assigned.
- FadB_3hbcoa_cplx_R -> 3hbcoa + FadB_mono_inact. ECOAH1_FadB_G, no gene assigned.
- FadB_mono + NAD+ + 3hbcoa -> FadB_3hbcoa_cplx_3. HACD1i_FadB_A, no gene assigned.
- FadB_3hbcoa_cplx_3 -> FadB_aacoa_cplx. HACD1i_FadB_B, no gene assigned.
- FadB_aacoa_cplx -> H+ + NADH + Acetoacetyl-CoA + FadB_mono_inact. HACD1i_FadB_C, no gene assigned.
- FadA_mono + CoA + Acetoacetyl-CoA -> FadA_aacoa_cplx. KAT1_FadA_A, no gene assigned.
- FadA_aacoa_cplx -> FadA_accoa_cplx. KAT1_FadA_B, no gene assigned.
- FadA_accoa_cplx -> 2 Acetyl-CoA + FadA_mono_inact. KAT1_FadA_C, no gene assigned.
- YfcX_mono + 3hbcoa -> YfcX_3hbcoa_cplx. ECOAH1_YfcX_A, no gene assigned.
- YfcX_3hbcoa_cplx -> YfcX_b2coa_cplx. ECOAH1_YfcX_B, no gene assigned.
- YfcX_b2coa_cplx -> H2O + b2coa + YfcX_mono_inact. ECOAH1_YfcX_C, no gene assigned.
- YfcX_mono + H2O + b2coa -> YfcX_b2coa_cplx_R. ECOAH1_YfcX_E, no gene assigned.
- YfcX_b2coa_cplx_R -> YfcX_3hbcoa_cplx_R. ECOAH1_YfcX_F, no gene assigned.
- YfcX_3hbcoa_cplx_R -> 3hbcoa + YfcX_mono_inact. ECOAH1_YfcX_G, no gene assigned.
- YfcX_mono + NAD+ + 3hbcoa -> YfcX_3hbcoa_cplx_3. HACD1i_YfcX_A, no gene assigned.
- YfcX_3hbcoa_cplx_3 -> YfcX_aacoa_cplx. HACD1i_YfcX_B, no gene assigned.
- YfcX_aacoa_cplx -> H+ + NADH + Acetoacetyl-CoA + YfcX_mono_inact. HACD1i_YfcX_C, no gene assigned.
- FadB_mono + 3hhcoa -> FadB_3hhcoa_cplx. ECOAH2_FadB_A, no gene assigned.
- FadB_3hhcoa_cplx -> FadB_hx2coa_cplx. ECOAH2_FadB_B, no gene assigned.
- FadB_hx2coa_cplx -> H2O + hx2coa + FadB_mono_inact. ECOAH2_FadB_C, no gene assigned.
- FadB_mono + H2O + hx2coa -> FadB_hx2coa_cplx_R. ECOAH2_FadB_E, no gene assigned.
- FadB_hx2coa_cplx_R -> FadB_3hhcoa_cplx_R. ECOAH2_FadB_F, no gene assigned.
- FadB_3hhcoa_cplx_R -> 3hhcoa + FadB_mono_inact. ECOAH2_FadB_G, no gene assigned.
- FadB_mono + NAD+ + 3hhcoa -> FadB_3hhcoa_cplx_3. HACD2i_FadB_A, no gene assigned.
- FadB_3hhcoa_cplx_3 -> FadB_3ohcoa_cplx. HACD2i_FadB_B, no gene assigned.
- FadB_3ohcoa_cplx -> H+ + NADH + 3ohcoa + FadB_mono_inact. HACD2i_FadB_C, no gene assigned.
- YfcY_mono + CoA + 3ohcoa -> YfcY_3ohcoa_cplx. KAT2_YfcY_A, no gene assigned.
- YfcY_3ohcoa_cplx -> YfcY_btcoa_cplx. KAT2_YfcY_B, no gene assigned.
- YfcY_btcoa_cplx -> Acetyl-CoA + Butanoyl-CoA + YfcY_mono_inact. KAT2_YfcY_C, no gene assigned.
- YfcX_mono + 3hhcoa -> YfcX_3hhcoa_cplx. ECOAH2_YfcX_A, no gene assigned.
- YfcX_3hhcoa_cplx -> YfcX_hx2coa_cplx. ECOAH2_YfcX_B, no gene assigned.
- YfcX_hx2coa_cplx -> H2O + hx2coa + YfcX_mono_inact. ECOAH2_YfcX_C, no gene assigned.
- YfcX_mono + H2O + hx2coa -> YfcX_hx2coa_cplx_R. ECOAH2_YfcX_E, no gene assigned.
- YfcX_hx2coa_cplx_R -> YfcX_3hhcoa_cplx_R. ECOAH2_YfcX_F, no gene assigned.
- YfcX_3hhcoa_cplx_R -> 3hhcoa + YfcX_mono_inact. ECOAH2_YfcX_G, no gene assigned.
- YfcX_mono + NAD+ + 3hhcoa -> YfcX_3hhcoa_cplx_3. HACD2i_YfcX_A, no gene assigned.
- YfcX_3hhcoa_cplx_3 -> YfcX_3ohcoa_cplx. HACD2i_YfcX_B, no gene assigned.
- YfcX_3ohcoa_cplx -> H+ + NADH + 3ohcoa + YfcX_mono_inact. HACD2i_YfcX_C, no gene assigned.
- FadB_mono + 3hdcoa -> FadB_3hdcoa_cplx. ECOAH4_FadB_A, no gene assigned.
- FadB_3hdcoa_cplx -> FadB_dc2coa_cplx. ECOAH4_FadB_B, no gene assigned.
- FadB_dc2coa_cplx -> H2O + dc2coa + FadB_mono_inact. ECOAH4_FadB_C, no gene assigned.
- FadE_mono + FADH2 + dc2coa -> FadE_dc2coa_cplx_R. ACOAD4f_FadE_E, no gene assigned.
- FadE_dc2coa_cplx_R -> FadE_dcacoa_cplx_R. ACOAD4f_FadE_F, no gene assigned.
- FadE_dcacoa_cplx_R -> FAD + Decanoyl-CoA (n-C10:0CoA) + FadE_mono_inact. ACOAD4f_FadE_G, no gene assigned.
- FadE_mono + FAD + Decanoyl-CoA (n-C10:0CoA) -> FadE_dcacoa_cplx. ACOAD4f_FadE_A, no gene assigned.
- FadE_dcacoa_cplx -> FadE_dc2coa_cplx. ACOAD4f_FadE_B, no gene assigned.
- FadE_dc2coa_cplx -> FADH2 + dc2coa + FadE_mono_inact. ACOAD4f_FadE_C, no gene assigned.
- FadB_mono + H2O + dc2coa -> FadB_dc2coa_cplx_R. ECOAH4_FadB_E, no gene assigned.
- FadB_dc2coa_cplx_R -> FadB_3hdcoa_cplx_R. ECOAH4_FadB_F, no gene assigned.
- FadB_3hdcoa_cplx_R -> 3hdcoa + FadB_mono_inact. ECOAH4_FadB_G, no gene assigned.
- FadB_mono + NAD+ + 3hdcoa -> FadB_3hdcoa_cplx_3. HACD4i_FadB_A, no gene assigned.
- FadB_3hdcoa_cplx_3 -> FadB_3odcoa_cplx. HACD4i_FadB_B, no gene assigned.
- FadB_3odcoa_cplx -> H+ + NADH + 3odcoa + FadB_mono_inact. HACD4i_FadB_C, no gene assigned.
- FadA_mono + CoA + 3odcoa -> FadA_3odcoa_cplx. KAT4_FadA_A, no gene assigned.
- FadA_3odcoa_cplx -> FadA_occoa_cplx. KAT4_FadA_B, no gene assigned.
- FadA_occoa_cplx -> Acetyl-CoA + Octanoyl-CoA (n-C8:0CoA) + FadA_mono_inact. KAT4_FadA_C, no gene assigned.
- YfcX_mono + 3hdcoa -> YfcX_3hdcoa_cplx. ECOAH4_YfcX_A, no gene assigned.
- YfcX_3hdcoa_cplx -> YfcX_dc2coa_cplx. ECOAH4_YfcX_B, no gene assigned.
- YfcX_dc2coa_cplx -> H2O + dc2coa + YfcX_mono_inact. ECOAH4_YfcX_C, no gene assigned.
- YfcX_mono + H2O + dc2coa -> YfcX_dc2coa_cplx_R. ECOAH4_YfcX_E, no gene assigned.
- YfcX_dc2coa_cplx_R -> YfcX_3hdcoa_cplx_R. ECOAH4_YfcX_F, no gene assigned.
- YfcX_3hdcoa_cplx_R -> 3hdcoa + YfcX_mono_inact. ECOAH4_YfcX_G, no gene assigned.
- YfcX_mono + NAD+ + 3hdcoa -> YfcX_3hdcoa_cplx_3. HACD4i_YfcX_A, no gene assigned.
- YfcX_3hdcoa_cplx_3 -> YfcX_3odcoa_cplx. HACD4i_YfcX_B, no gene assigned.
- YfcX_3odcoa_cplx -> H+ + NADH + 3odcoa + YfcX_mono_inact. HACD4i_YfcX_C, no gene assigned.
- FadB_mono + 3htdcoa -> FadB_3htdcoa_cplx. ECOAH6_FadB_A, no gene assigned.
- FadB_3htdcoa_cplx -> FadB_td2coa_cplx. ECOAH6_FadB_B, no gene assigned.
- FadB_td2coa_cplx -> H2O + td2coa + FadB_mono_inact. ECOAH6_FadB_C, no gene assigned.
- FadE_mono + FADH2 + td2coa -> FadE_td2coa_cplx_R. ACOAD6f_FadE_E, no gene assigned.
- FadE_td2coa_cplx_R -> FadE_tdcoa_cplx_R. ACOAD6f_FadE_F, no gene assigned.
- FadE_tdcoa_cplx_R -> FAD + Tetradecanoyl-CoA (n-C14:0CoA) + FadE_mono_inact. ACOAD6f_FadE_G, no gene assigned.
- FadE_mono + FAD + Tetradecanoyl-CoA (n-C14:0CoA) -> FadE_tdcoa_cplx. ACOAD6f_FadE_A, no gene assigned.
- FadE_tdcoa_cplx -> FadE_td2coa_cplx. ACOAD6f_FadE_B, no gene assigned.
- FadE_td2coa_cplx -> FADH2 + td2coa + FadE_mono_inact. ACOAD6f_FadE_C, no gene assigned.
- FadB_mono + H2O + td2coa -> FadB_td2coa_cplx_R. ECOAH6_FadB_E, no gene assigned.
- FadB_td2coa_cplx_R -> FadB_3htdcoa_cplx_R. ECOAH6_FadB_F, no gene assigned.
- FadB_3htdcoa_cplx_R -> 3htdcoa + FadB_mono_inact. ECOAH6_FadB_G, no gene assigned.
- FadB_mono + NAD+ + 3htdcoa -> FadB_3htdcoa_cplx_3. HACD6i_FadB_A, no gene assigned.
- FadB_3htdcoa_cplx_3 -> FadB_3otdcoa_cplx. HACD6i_FadB_B, no gene assigned.
- FadB_3otdcoa_cplx -> H+ + NADH + 3otdcoa + FadB_mono_inact. HACD6i_FadB_C, no gene assigned.
- YfcY_mono + CoA + 3otdcoa -> YfcY_3otdcoa_cplx. KAT6_YfcY_A, no gene assigned.
- YfcY_3otdcoa_cplx -> YfcY_ddcacoa_cplx. KAT6_YfcY_B, no gene assigned.
- YfcY_ddcacoa_cplx -> Acetyl-CoA + Dodecanoyl-CoA (n-C12:0CoA) + YfcY_mono_inact. KAT6_YfcY_C, no gene assigned.
- YfcX_mono + 3htdcoa -> YfcX_3htdcoa_cplx. ECOAH6_YfcX_A, no gene assigned.
- YfcX_3htdcoa_cplx -> YfcX_td2coa_cplx. ECOAH6_YfcX_B, no gene assigned.
- YfcX_td2coa_cplx -> H2O + td2coa + YfcX_mono_inact. ECOAH6_YfcX_C, no gene assigned.
- YfcX_mono + H2O + td2coa -> YfcX_td2coa_cplx_R. ECOAH6_YfcX_E, no gene assigned.
- YfcX_td2coa_cplx_R -> YfcX_3htdcoa_cplx_R. ECOAH6_YfcX_F, no gene assigned.
- YfcX_3htdcoa_cplx_R -> 3htdcoa + YfcX_mono_inact. ECOAH6_YfcX_G, no gene assigned.
- YfcX_mono + NAD+ + 3htdcoa -> YfcX_3htdcoa_cplx_3. HACD6i_YfcX_A, no gene assigned.
- YfcX_3htdcoa_cplx_3 -> YfcX_3otdcoa_cplx. HACD6i_YfcX_B, no gene assigned.
- YfcX_3otdcoa_cplx -> H+ + NADH + 3otdcoa + YfcX_mono_inact. HACD6i_YfcX_C, no gene assigned.
- TesB_mono + H2O + Tetradecanoyl-CoA (n-C14:0CoA) -> TesB_tdcoa_cplx. FACOAE140_TesB_A, no gene assigned.
- TesB_tdcoa_cplx -> TesB_ttdca_cplx. FACOAE140_TesB_B, no gene assigned.
- TesB_ttdca_cplx -> CoA + H+ + Tetradecanoate (n-C14:0) + TesB_mono_inact. FACOAE140_TesB_C, no gene assigned.
- FadB_mono + 3hhdcoa -> FadB_3hhdcoa_cplx. ECOAH7_FadB_A, no gene assigned.
- FadB_3hhdcoa_cplx -> FadB_hdd2coa_cplx. ECOAH7_FadB_B, no gene assigned.
- FadB_hdd2coa_cplx -> H2O + hdd2coa + FadB_mono_inact. ECOAH7_FadB_C, no gene assigned.
- FadE_mono + FADH2 + hdd2coa -> FadE_hdd2coa_cplx_R. ACOAD7f_FadE_E, no gene assigned.
- FadE_hdd2coa_cplx_R -> FadE_pmtcoa_cplx_R. ACOAD7f_FadE_F, no gene assigned.
- FadE_pmtcoa_cplx_R -> FAD + Palmitoyl-CoA (n-C16:0CoA) + FadE_mono_inact. ACOAD7f_FadE_G, no gene assigned.
- FadE_mono + FAD + Palmitoyl-CoA (n-C16:0CoA) -> FadE_pmtcoa_cplx. ACOAD7f_FadE_A, no gene assigned.
- FadE_pmtcoa_cplx -> FadE_hdd2coa_cplx. ACOAD7f_FadE_B, no gene assigned.
- FadE_hdd2coa_cplx -> FADH2 + hdd2coa + FadE_mono_inact. ACOAD7f_FadE_C, no gene assigned.
- FadB_mono + H2O + hdd2coa -> FadB_hdd2coa_cplx_R. ECOAH7_FadB_E, no gene assigned.
- FadB_hdd2coa_cplx_R -> FadB_3hhdcoa_cplx_R. ECOAH7_FadB_F, no gene assigned.
- FadB_3hhdcoa_cplx_R -> 3hhdcoa + FadB_mono_inact. ECOAH7_FadB_G, no gene assigned.
- FadB_mono + NAD+ + 3hhdcoa -> FadB_3hhdcoa_cplx_3. HACD7i_FadB_A, no gene assigned.
- FadB_3hhdcoa_cplx_3 -> FadB_3ohdcoa_cplx. HACD7i_FadB_B, no gene assigned.
- FadB_3ohdcoa_cplx -> H+ + NADH + 3ohdcoa + FadB_mono_inact. HACD7i_FadB_C, no gene assigned.
- FadA_mono + CoA + 3ohdcoa -> FadA_3ohdcoa_cplx. KAT7_FadA_A, no gene assigned.
- FadA_3ohdcoa_cplx -> FadA_tdcoa_cplx. KAT7_FadA_B, no gene assigned.
- FadA_tdcoa_cplx -> Acetyl-CoA + Tetradecanoyl-CoA (n-C14:0CoA) + FadA_mono_inact. KAT7_FadA_C, no gene assigned.
- YfcY_mono + CoA + 3ohdcoa -> YfcY_3ohdcoa_cplx. KAT7_YfcY_A, no gene assigned.
- YfcY_3ohdcoa_cplx -> YfcY_tdcoa_cplx. KAT7_YfcY_B, no gene assigned.
- YfcY_tdcoa_cplx -> Acetyl-CoA + Tetradecanoyl-CoA (n-C14:0CoA) + YfcY_mono_inact. KAT7_YfcY_C, no gene assigned.
- YfcX_mono + 3hhdcoa -> YfcX_3hhdcoa_cplx. ECOAH7_YfcX_A, no gene assigned.
- YfcX_3hhdcoa_cplx -> YfcX_hdd2coa_cplx. ECOAH7_YfcX_B, no gene assigned.
- YfcX_hdd2coa_cplx -> H2O + hdd2coa + YfcX_mono_inact. ECOAH7_YfcX_C, no gene assigned.
- YfcX_mono + H2O + hdd2coa -> YfcX_hdd2coa_cplx_R. ECOAH7_YfcX_E, no gene assigned.
- YfcX_hdd2coa_cplx_R -> YfcX_3hhdcoa_cplx_R. ECOAH7_YfcX_F, no gene assigned.
- YfcX_3hhdcoa_cplx_R -> 3hhdcoa + YfcX_mono_inact. ECOAH7_YfcX_G, no gene assigned.
- YfcX_mono + NAD+ + 3hhdcoa -> YfcX_3hhdcoa_cplx_3. HACD7i_YfcX_A, no gene assigned.
- YfcX_3hhdcoa_cplx_3 -> YfcX_3ohdcoa_cplx. HACD7i_YfcX_B, no gene assigned.
- YfcX_3ohdcoa_cplx -> H+ + NADH + 3ohdcoa + YfcX_mono_inact. HACD7i_YfcX_C, no gene assigned.
- TesB_mono + H2O + Palmitoyl-CoA (n-C16:0CoA) -> TesB_pmtcoa_cplx. FACOAE160_TesB_A, no gene assigned.
- TesB_pmtcoa_cplx -> TesB_hdca_cplx. FACOAE160_TesB_B, no gene assigned.
- TesB_hdca_cplx -> CoA + H+ + hdca + TesB_mono_inact. FACOAE160_TesB_C, no gene assigned.
- FadB_mono + 3hodcoa -> FadB_3hodcoa_cplx. ECOAH8_FadB_A, no gene assigned.
- FadB_3hodcoa_cplx -> FadB_od2coa_cplx. ECOAH8_FadB_B, no gene assigned.
- FadB_od2coa_cplx -> H2O + od2coa + FadB_mono_inact. ECOAH8_FadB_C, no gene assigned.
- FadE_mono + FADH2 + od2coa -> FadE_od2coa_cplx_R. ACOAD8f_FadE_E, no gene assigned.
- FadE_od2coa_cplx_R -> FadE_stcoa_cplx_R. ACOAD8f_FadE_F, no gene assigned.
- FadE_stcoa_cplx_R -> FAD + stcoa + FadE_mono_inact. ACOAD8f_FadE_G, no gene assigned.
- FadE_mono + FAD + stcoa -> FadE_stcoa_cplx. ACOAD8f_FadE_A, no gene assigned.
- FadE_stcoa_cplx -> FadE_od2coa_cplx. ACOAD8f_FadE_B, no gene assigned.
- FadE_od2coa_cplx -> FADH2 + od2coa + FadE_mono_inact. ACOAD8f_FadE_C, no gene assigned.
- FadB_mono + H2O + od2coa -> FadB_od2coa_cplx_R. ECOAH8_FadB_E, no gene assigned.
- FadB_od2coa_cplx_R -> FadB_3hodcoa_cplx_R. ECOAH8_FadB_F, no gene assigned.
- FadB_3hodcoa_cplx_R -> 3hodcoa + FadB_mono_inact. ECOAH8_FadB_G, no gene assigned.
- FadB_mono + NAD+ + 3hodcoa -> FadB_3hodcoa_cplx_3. HACD8i_FadB_A, no gene assigned.
- FadB_3hodcoa_cplx_3 -> FadB_3oodcoa_cplx. HACD8i_FadB_B, no gene assigned.
- FadB_3oodcoa_cplx -> H+ + NADH + 3oodcoa + FadB_mono_inact. HACD8i_FadB_C, no gene assigned.
- FadA_mono + CoA + 3oodcoa -> FadA_3oodcoa_cplx. KAT8_FadA_A, no gene assigned.
- FadA_3oodcoa_cplx -> FadA_pmtcoa_cplx. KAT8_FadA_B, no gene assigned.
- FadA_pmtcoa_cplx -> Acetyl-CoA + Palmitoyl-CoA (n-C16:0CoA) + FadA_mono_inact. KAT8_FadA_C, no gene assigned.
- YfcY_mono + CoA + 3oodcoa -> YfcY_3oodcoa_cplx. KAT8_YfcY_A, no gene assigned.
- YfcY_3oodcoa_cplx -> YfcY_pmtcoa_cplx. KAT8_YfcY_B, no gene assigned.
- YfcY_pmtcoa_cplx -> Acetyl-CoA + Palmitoyl-CoA (n-C16:0CoA) + YfcY_mono_inact. KAT8_YfcY_C, no gene assigned.
- YfcX_mono + 3hodcoa -> YfcX_3hodcoa_cplx. ECOAH8_YfcX_A, no gene assigned.
- YfcX_3hodcoa_cplx -> YfcX_od2coa_cplx. ECOAH8_YfcX_B, no gene assigned.
- YfcX_od2coa_cplx -> H2O + od2coa + YfcX_mono_inact. ECOAH8_YfcX_C, no gene assigned.
- YfcX_mono + H2O + od2coa -> YfcX_od2coa_cplx_R. ECOAH8_YfcX_E, no gene assigned.
- YfcX_od2coa_cplx_R -> YfcX_3hodcoa_cplx_R. ECOAH8_YfcX_F, no gene assigned.
- YfcX_3hodcoa_cplx_R -> 3hodcoa + YfcX_mono_inact. ECOAH8_YfcX_G, no gene assigned.
- YfcX_mono + NAD+ + 3hodcoa -> YfcX_3hodcoa_cplx_3. HACD8i_YfcX_A, no gene assigned.
- YfcX_3hodcoa_cplx_3 -> YfcX_3oodcoa_cplx. HACD8i_YfcX_B, no gene assigned.
- YfcX_3oodcoa_cplx -> H+ + NADH + 3oodcoa + YfcX_mono_inact. HACD8i_YfcX_C, no gene assigned.
- TesB_mono + H2O + stcoa -> TesB_stcoa_cplx. FACOAE180_TesB_A, no gene assigned.
- TesB_stcoa_cplx -> TesB_ocdca_cplx. FACOAE180_TesB_B, no gene assigned.
- TesB_ocdca_cplx -> CoA + H+ + Octadecanoate (n-C18:0) + TesB_mono_inact. FACOAE180_TesB_C, no gene assigned.
- FadB_mono + NAD+ + 3hddcoa -> FadB_3hddcoa_cplx_3. HACD5i_FadB_A, no gene assigned.
- FadB_3hddcoa_cplx_3 -> FadB_3oddcoa_cplx. HACD5i_FadB_B, no gene assigned.
- FadB_3oddcoa_cplx -> H+ + NADH + 3oddcoa + FadB_mono_inact. HACD5i_FadB_C, no gene assigned.
- YfcY_mono + CoA + 3oddcoa -> YfcY_3oddcoa_cplx. KAT5_YfcY_A, no gene assigned.
- YfcY_3oddcoa_cplx -> YfcY_dcacoa_cplx. KAT5_YfcY_B, no gene assigned.
- YfcY_dcacoa_cplx -> Acetyl-CoA + Decanoyl-CoA (n-C10:0CoA) + YfcY_mono_inact. KAT5_YfcY_C, no gene assigned.
- FadA_mono + CoA + 3oddcoa -> FadA_3oddcoa_cplx. KAT5_FadA_A, no gene assigned.
- FadA_3oddcoa_cplx -> FadA_dcacoa_cplx. KAT5_FadA_B, no gene assigned.
- FadA_dcacoa_cplx -> Acetyl-CoA + Decanoyl-CoA (n-C10:0CoA) + FadA_mono_inact. KAT5_FadA_C, no gene assigned.
- FadB_mono + hdcoa -> FadB_hdcoa_cplx. HDCOAI_FadB_A, no gene assigned.
- FadB_hdcoa_cplx -> FadB_hdd2coa_cplx_3. HDCOAI_FadB_B, no gene assigned.
- FadB_hdd2coa_cplx_3 -> hdd2coa + FadB_mono_inact. HDCOAI_FadB_C, no gene assigned.
- FadB_mono + odecoa -> FadB_odecoa_cplx. ODECOAI_FadB_A, no gene assigned.
- FadB_odecoa_cplx -> FadB_od2coa_cplx_3. ODECOAI_FadB_B, no gene assigned.
- FadB_od2coa_cplx_3 -> od2coa + FadB_mono_inact. ODECOAI_FadB_C, no gene assigned.
- FadB_mono + tdecoa -> FadB_tdecoa_cplx. TDECOAI_FadB_A, no gene assigned.
- FadB_tdecoa_cplx -> FadB_td2coa_cplx_3. TDECOAI_FadB_B, no gene assigned.
- FadB_td2coa_cplx_3 -> td2coa + FadB_mono_inact. TDECOAI_FadB_C, no gene assigned.
- FadB_mono + 3hocoa -> FadB_3hocoa_cplx. ECOAH3_FadB_A, no gene assigned.
- FadB_3hocoa_cplx -> FadB_oc2coa_cplx. ECOAH3_FadB_B, no gene assigned.
- FadB_oc2coa_cplx -> H2O + oc2coa + FadB_mono_inact. ECOAH3_FadB_C, no gene assigned.
- FadB_mono + H2O + oc2coa -> FadB_oc2coa_cplx_R. ECOAH3_FadB_E, no gene assigned.
- FadB_oc2coa_cplx_R -> FadB_3hocoa_cplx_R. ECOAH3_FadB_F, no gene assigned.
- FadB_3hocoa_cplx_R -> 3hocoa + FadB_mono_inact. ECOAH3_FadB_G, no gene assigned.
- FadB_mono + NAD+ + 3hocoa -> FadB_3hocoa_cplx_3. HACD3i_FadB_A, no gene assigned.
- FadB_3hocoa_cplx_3 -> FadB_3oocoa_cplx. HACD3i_FadB_B, no gene assigned.
- FadB_3oocoa_cplx -> H+ + NADH + 3oocoa + FadB_mono_inact. HACD3i_FadB_C, no gene assigned.
- YfcX_mono + H2O + dd2coa -> YfcX_dd2coa_cplx_R. ECOAH5_YfcX_E, no gene assigned.
- YfcX_dd2coa_cplx_R -> YfcX_3hddcoa_cplx_R. ECOAH5_YfcX_F, no gene assigned.
- YfcX_3hddcoa_cplx_R -> 3hddcoa + YfcX_mono_inact. ECOAH5_YfcX_G, no gene assigned.
- YfcX_mono + 3hddcoa -> YfcX_3hddcoa_cplx. ECOAH5_YfcX_A, no gene assigned.
- YfcX_3hddcoa_cplx -> YfcX_dd2coa_cplx. ECOAH5_YfcX_B, no gene assigned.
- YfcX_dd2coa_cplx -> H2O + dd2coa + YfcX_mono_inact. ECOAH5_YfcX_C, no gene assigned.